Rectum.out.p_ctg.gfa.seq.fa.len.circular.fa.137 (ParkinsonLab/ChickenGIT_modeling): CMP phosphorylation
Organism: an organism or community that the file does not name
14 reactions and 3 genes.

1. ATP:2'-deoxy-5-hydroxymethylcytidine-5'-diphosphate phosphotransferase (rxn00107_c0), EC 2.7.4.6
   ATP + 2'-Deoxy-5-hydroxymethylcytidine-5'-diphosphate ⇌ ADP + 2'-Deoxy-5-hydroxymethylcytidine-5'-triphosphate  (cytosol)
   Genes: Rectum_out_p_ctg_gfa_seq_fa_len_circular_862353_862976

2. ATP:UDP phosphotransferase (rxn00117_c0), EC 2.7.4.6
   ATP + UDP ⇌ ADP + UTP  (cytosol)
   Genes: Rectum_out_p_ctg_gfa_seq_fa_len_circular_862353_862976

3. ATP:GDP phosphotransferase (rxn00237_c0), EC 2.7.4.6
   ATP + GDP ⇌ ADP + GTP  (cytosol)
   Genes: Rectum_out_p_ctg_gfa_seq_fa_len_circular_862353_862976

4. ATP:nucleoside-diphosphate phosphotransferase (rxn00238_c0), EC 2.7.4.6
   ATP + NDP ⇌ ADP + NTP  (cytosol)
   Genes: Rectum_out_p_ctg_gfa_seq_fa_len_circular_862353_862976

5. ATP:CMP phosphotransferase (rxn00364_c0), EC 2.7.4.22, 2.7.4.14, 2.7.4.5
   ATP + H+ + CMP → ADP + CDP  (cytosol)
   Genes: Rectum_out_p_ctg_gfa_seq_fa_len_circular_1408013_1407318 or Rectum_out_p_ctg_gfa_seq_fa_len_circular_1505873_1505223

6. ATP:CDP phosphotransferase (rxn00409_c0), EC 2.7.4.6
   ATP + CDP ⇌ ADP + CTP  (cytosol)
   Genes: Rectum_out_p_ctg_gfa_seq_fa_len_circular_862353_862976

7. ATP:IDP phosphotransferase (rxn00515_c0), EC 2.7.4.6
   ATP + IDP ⇌ ADP + ITP  (cytosol)
   Genes: Rectum_out_p_ctg_gfa_seq_fa_len_circular_862353_862976

8. ATP:dADP phosphotransferase (rxn00839_c0), EC 2.7.4.6
   ATP + dADP ⇌ ADP + dATP  (cytosol)
   Genes: Rectum_out_p_ctg_gfa_seq_fa_len_circular_862353_862976

9. ATP:dCMP phosphotransferase (rxn01219_c0), EC 2.7.4.22, 2.7.4.14, 2.7.4.5
   ATP + H+ + dCMP ⇌ ADP + dCDP  (cytosol)
   Genes: Rectum_out_p_ctg_gfa_seq_fa_len_circular_1408013_1407318 or Rectum_out_p_ctg_gfa_seq_fa_len_circular_1505873_1505223

10. ATP:dCDP phosphotransferase (rxn01673_c0), EC 2.7.4.6
   ATP + dCDP ⇌ ADP + dCTP  (cytosol)
   Genes: Rectum_out_p_ctg_gfa_seq_fa_len_circular_862353_862976

11. ATP:dGDP phosphotransferase (rxn01353_c0), EC 2.7.4.6
   ATP + dGDP ⇌ ADP + dGTP  (cytosol)
   Genes: Rectum_out_p_ctg_gfa_seq_fa_len_circular_862353_862976

12. ATP:dTDP phosphotransferase (rxn01512_c0), EC 2.7.4.6
   ATP + dTDP ⇌ ADP + TTP  (cytosol)
   Genes: Rectum_out_p_ctg_gfa_seq_fa_len_circular_862353_862976

13. ATP:dUDP phosphotransferase (rxn01678_c0), EC 2.7.4.6
   ATP + dUDP ⇌ ADP + dUTP  (cytosol)
   Genes: Rectum_out_p_ctg_gfa_seq_fa_len_circular_862353_862976

14. ATP:dIDP phosphotransferase (rxn02517_c0), EC 2.7.4.6
   ATP + dIDP ⇌ ADP + dITP  (cytosol)
   Genes: Rectum_out_p_ctg_gfa_seq_fa_len_circular_862353_862976